Cardiolipin Biosynthesis CL(20:2(11Z,14Z)/22:5(7Z,10Z,13Z,16Z,19Z)/18:2(9Z,12Z)/20:3(11Z,14Z,17Z)) (SMP0341542)

Organism: Mus musculus
Category: Metabolite Pathway / Metabolic

Description
Cardiolipin (CL) is an important component of the inner mitochondrial membrane where it constitutes about 20% of the total lipid composition. It is essential for the optimal function of numerous enzymes that are involved in mitochondrial energy metabolism (Wikipedia). Cardiolipin biosynthesis occurs mainly in the mitochondria, but there also exists an alternative synthesis route for CDP-diacylglycerol that takes place in the endoplasmic reticulum. This second route may supplement this pathway. All membrane-localized enzymes are coloured dark green in the image. First, dihydroxyacetone phosphate (or glycerone phosphate) from glycolysis is used by the cytosolic enzyme glycerol-3-phosphate dehydrogenase [NAD(+)] to synthesize sn-glycerol 3-phosphate. Second, the mitochondrial outer membrane enzyme glycerol-3-phosphate acyltransferase esterifies an acyl-group to the sn-1 position of sn-glycerol 3-phosphate to form 1-acyl-sn-glycerol 3-phosphate (lysophosphatidic acid or LPA). Third, the enzyme 1-acyl-sn-glycerol-3-phosphate acyltransferase converts LPA into phosphatidic acid (PA or 1,2-diacyl-sn-glycerol 3-phosphate) by esterifying an acyl-group to the sn-2 position of the glycerol backbone. PA is then transferred to the inner mitochondrial membrane to continue cardiolipin synthesis. Fourth, magnesium-dependent phosphatidate cytidylyltransferase catalyzes the conversion of PA into CDP-diacylglycerol. Fifth, CDP-diacylglycerol--glycerol-3-phosphate 3-phosphatidyltransferase synthesizes phosphatidylglycerophosphate (PGP). Sixth, phosphatidylglycerophosphatase and protein-tyrosine phosphatase dephosphorylates PGP to form phosphatidylglycerol (PG). Last, cardiolipin synthase catalyzes the synthesis of cardiolipin by transferring a phosphatidyl group from a second CDP-diacylglycerol to PG. It requires a divalent metal cation cofactor.

References
PMID 3027100, PMID 3755721, PMID 3015943, PMID 1721057, PMID 16682971, PMID 16141072